Fructose and mannose metabolism in Homo sapiens
Subsystem of Context-specific HBEC model from Recon3D via FASTCORE (MSBIDynamics/HMPV-Host-VBOF), a genome-scale metabolic model of Homo sapiens. It holds 20 reactions and 30 genes.

1. Fucokinase, EC 2.7.1.52
   ATP + L-Fucose => H+ + ADP + L-Fucose 1-Phosphate  (cytoplasm)
   Genes: FCSK
   Note: kh 1/6/03 NCD

2. Fucose-1-Phosphate Guanylyltransferase, EC 2.7.7.30
   H+ + GTP + L-Fucose 1-Phosphate <=> Diphosphate + Guanosine-5'-Diphosphate-L-Fucose  (cytoplasm)
   Genes: FPGT or TNNI3K

3. Hexokinase (D-Mannose:ATP), EC 2.7.1.7
   ATP + D-Mannose => H+ + ADP + D-Mannose 6-Phosphate  (cytoplasm)
   Genes: HK1 or GCK or HK1 or GCK or HK1 or HK2 or HK1 or HK1 or HK3 or HKDC1 or GCK

4. Mannose-6-Phosphate Isomerase, EC 5.3.1.8
   D-Mannose 6-Phosphate <=> D-Fructose 6-Phosphate  (cytoplasm)
   Genes: MPI

5. 6-Phosphofructo-2-Kinase, EC 2.7.1.105
   ATP + D-Fructose 6-Phosphate => H+ + ADP + Beta-D-Fructofuranose 2,6-Bisphosphate  (cytoplasm)
   Genes: PFKFB4 or PFKFB1 or PFKFB3 or PFKFB2

6. Fructose-2, 6-Bisphosphate 2-Phosphatase, EC 3.1.3.46
   H2O + Beta-D-Fructofuranose 2,6-Bisphosphate => Orthophosphate + D-Fructose 6-Phosphate  (cytoplasm)
   Genes: FBP1 or PFKFB4 or PFKFB1 or PFKFB3 or PFKFB2 or FBP2

7. UTP:D-Fructose-6-Phosphate 1-Phosphotransferase, EC 2.7.1.11
   Uridine-5'-TrIphosphate + D-Fructose 6-Phosphate => H+ + Uridine Diphosphate + D-Fructose 1,6-Bisphosphate  (cytoplasm)
   Genes: PFKL
   Evidence: PMID 11945275, 4276999

8. Phosphomannomutase, EC 5.4.2.8
   D-Mannose 1-Phosphate <=> D-Mannose 6-Phosphate  (cytoplasm)
   Genes: PMM1 or PGM2 or PMM2

9. D-Sorbitol Reductase, EC 1.1.1.21
   H+ + NADPH + D-Glucose => NADP+ + D-Sorbitol  (cytoplasm)
   Genes: AKR7A2 or AKR1A1 or AKR1B1 or AKR1A1
   Evidence: PMID 12071861, 9823300

10. D-Sorbitol Dehydrogenase (D-Fructose Producing), EC 1.1.1.14
   NAD+ + D-Sorbitol => H+ + NADH + D-Fructose  (cytoplasm)
   Genes: SORD
   Evidence: PMID 14965227

11. Ketohexokinase, EC 2.7.1.3
   ATP + D-Fructose => H+ + ADP + D-Fructose 1-Phosphate  (cytoplasm)
   Genes: KHK or KHK

12. D-Fructose 1-Phosphate D-Glyceraldehyde-3-Phosphate-Lyase, EC 4.1.2.13
   D-Fructose 1-Phosphate <=> Dihydroxyacetone Phosphate + D-Glyceraldehyde  (cytoplasm)
   Genes: ALDOA or ALDOA or ALDOA or ALDOB or ALDOC

13. Hexokinase, EC 2.7.1.1
   Iinosine-5'-Triphosphate + D-Fructose => H+ + Inosine-5'-Diphosphate + D-Fructose 6-Phosphate  (cytoplasm)
   Genes: HK1 or HK2 or HK3
   Evidence: PMID 16906315, 7061426, 7150652, 8717435

14. Hexokinase, EC 2.7.1.1
   Deoxyadenosine Triphosphate + D-Fructose => H+ + Deoxyadenosine Diphosphate + D-Fructose 6-Phosphate  (cytoplasm)
   Genes: HK1 or HK2 or HK3
   Evidence: PMID 16906315, 7061426, 7150652, 8717435

15. Hexokinase (D-Fructose:ATP), EC 2.7.1.1
   ATP + D-Fructose => H+ + ADP + D-Fructose 6-Phosphate  (cytoplasm)
   Genes: GCK or GCK or HK1 or HK1 or HK3 or HK1 or HK2 or GCK or HK1 or HKDC1 or HK1
   Note: D-Glucose, D-mannose, D-fructose, sorbitol and D-glucosamine can act as acceptors; ITP and dATP can act as donors. The liver isoenzyme has sometimes been called glucokinase. Same as 2.7.1.4

16. GTP:Alpha-D-Mannose-1-Phosphate Guanylyltransferase, EC 2.7.7.13
   H+ + GTP + D-Mannose 1-Phosphate => Diphosphate + Guanosine-Diphosphate-Alpha-D-Mannose  (cytoplasm)
   Genes: GMPPA or GMPPB
   Evidence: PMID 10025667, 8549746, 9451026

17. GDP-D-Mannose Dehydratase, EC 4.2.1.47
   Guanosine-Diphosphate-Alpha-D-Mannose => H2O + Guanosine-5'-Diphosphate-4-Dehydro-6-Deoxy-Alpha-D-Mannose  (cytoplasm)
   Genes: GMDS

18. Hexokinase, EC 2.7.1.1
   D-Mannose + Iinosine-5'-Triphosphate => H+ + Inosine-5'-Diphosphate + D-Mannose 6-Phosphate  (cytoplasm)
   Genes: HK1 or HK2 or HK3
   Evidence: PMID 16906315, 7061426, 7150652, 8717435

19. Hexokinase, EC 2.7.1.1
   D-Mannose + Deoxyadenosine Triphosphate => H+ + D-Mannose 6-Phosphate + Deoxyadenosine Diphosphate  (cytoplasm)
   Genes: HK1 or HK2 or HK3
   Evidence: PMID 16906315, 7061426, 7150652, 8717435

20. Mannose-1-Phosphate Guanylyltransferase (GDP), EC 2.7.7.22
   H+ + GDP + D-Mannose 1-Phosphate => Orthophosphate + Guanosine-Diphosphate-Alpha-D-Mannose  (cytoplasm)
   Genes: GMPPA or GMPPA or GMPPB or GMPPB

Genes: FPGT, TNNI3K, FBP1, PFKFB4, PFKFB1, PFKFB3, PFKFB2, FBP2, FCSK, HK1, GCK, HK2, HK3, HKDC1, KHK, SORD, AKR7A2, AKR1A1, AKR1B1, PFKL, GMPPA, GMPPB, ALDOA, ALDOB, ALDOC, GMDS, MPI, PMM1, PGM2, PMM2